One subsystem of Path2Models BMID000000140375, a genome-scale metabolic model of Ehrlichia ruminantium (strain Gardel): 18 reactions and 12 genes.
The model assigns no subsystems; reactions are grouped by the KEGG pathway of their KEGG reaction, so a group may be only a fragment of its pathway. Arrows are two-way because the pipeline did not curate directions.

1. D-fructose-1,6-bisphosphate D-glyceraldehyde-3-phosphate-lyase (glycerone-phosphate-forming), EC 4.1.2.13
   D-fructofuranose 1,6-bisphosphate(4-) ⇌ D-glyceraldehyde 3-phosphate + glycerone phosphate  (intracellular)
   Genes: ERGA_CDS_00560

2. D-glyceraldehyde-3-phosphate:NAD+ oxidoreductase (phosphorylating), EC 1.2.1.12, 1.2.1.13, 1.2.1.59
   H(+) + NADH(2-) + 3-phosphonato-D-glyceroyl phosphate(4-) ⇌ D-glyceraldehyde 3-phosphate + NAD(+) + phosphate  (intracellular)
   Genes: ERGA_CDS_09370

3. D-glyceraldehyde-3-phosphate aldose-ketose-isomerase, EC 5.3.1.1
   glycerone phosphate ⇌ D-glyceraldehyde 3-phosphate  (intracellular)
   Genes: ERGA_CDS_04120

4. Sedoheptulose-7-phosphate:D-glyceraldehyde-3-phosphate glycolaldehyde transferase, EC 2.2.1.1
   sedoheptulose 7-phosphate(2-) + D-glyceraldehyde 3-phosphate ⇌ D-xylulose 5-phosphate(2-) + D-ribose 5-phosphate  (intracellular)
   Genes: ERGA_CDS_05780

5. D-ribose-5-phosphate aldose-ketose-isomerase, EC 5.3.1.20, 5.3.1.6
   D-ribulose 5-phosphate(2-) ⇌ D-ribose 5-phosphate  (intracellular)
   Genes: ERGA_CDS_04200

6. D-Ribulose-5-phosphate 3-epimerase, EC 5.1.3.1
   D-xylulose 5-phosphate(2-) ⇌ D-ribulose 5-phosphate(2-)  (intracellular)
   Genes: ERGA_CDS_00460

7. D-Fructose 6-phosphate:D-glyceraldehyde-3-phosphate glycolaldehyde transferase, EC 2.2.1.1
   D-xylulose 5-phosphate(2-) + D-erythrose 4-phosphate(2-) ⇌ D-glyceraldehyde 3-phosphate + beta-D-fructofuranose 6-phosphate(2-)  (intracellular)
   Genes: ERGA_CDS_05780

8. D-glyceraldehyde-3-phosphate:NADP+ oxidoreductase (phosphorylating), EC 1.2.1.13, 1.2.1.59
   H(+) + 3-phosphonato-D-glyceroyl phosphate(4-) + NADPH ⇌ NADP(+) + D-glyceraldehyde 3-phosphate + phosphate  (intracellular)
   Genes: ERGA_CDS_09370

9. (S)-Malate:NADP+ oxidoreductase(oxaloacetate-decarboxylating), EC 1.1.1.38, 1.1.1.39, 1.1.1.40, 4.1.1.3
   CO(2) + pyruvate + NADPH ⇌ NADP(+) + (S)-malate  (intracellular)
   Genes: ERGA_CDS_01130

10. (S)-malate:NAD+ oxidoreductase, EC 1.1.1.299, 1.1.1.37, 1.1.1.38
   H(+) + NADH(2-) + oxaloacetate ⇌ NAD(+) + (S)-malate  (intracellular)
   Genes: ERGA_CDS_04180

11. (S)-malate:NAD+ oxidoreductase (decarboxylating), EC 1.1.1.38, 1.1.1.39, 1.1.1.40, 4.1.1.3
   NAD(+) + (S)-malate ⇌ NADH(2-) + CO(2) + pyruvate  (intracellular)
   Genes: ERGA_CDS_01130

12. ATP:pyruvate,phosphate phosphotransferase, EC 2.7.9.1
   pyruvate + ATP + phosphate ⇌ H(+) + diphosphate(3-) + AMP + phosphoenolpyruvate  (intracellular)
   Genes: ERGA_CDS_06940

13. L-Alanine:2-oxoglutarate aminotransferase, EC 2.6.1.2
   pyruvate + L-glutamate ⇌ 2-oxoglutarate + L-alanine zwitterion  (intracellular)
   Genes: ERGA_CDS_03520

14. L-Aspartate:2-oxoglutarate aminotransferase, EC 2.6.1.1
   oxaloacetate + L-glutamate ⇌ 2-oxoglutarate + L-aspartate(1-)  (intracellular)
   Genes: ERGA_CDS_03520

15. (S)-malate:NADP+ oxidoreductase, EC 1.1.1.299, 1.1.1.82
   H(+) + oxaloacetate + NADPH ⇌ NADP(+) + (S)-malate  (intracellular)
   Genes: ERGA_CDS_04180

16. D-Fructose-1,6-bisphosphate 1-phosphohydrolase, EC 3.1.3.11
   H2O + D-fructofuranose 1,6-bisphosphate(4-) ⇌ beta-D-fructofuranose 6-phosphate(2-) + phosphate  (intracellular)
   Genes: ERGA_CDS_06690

17. Sedoheptulose 1,7-bisphosphate D-glyceraldehyde-3-phosphate-lyase, EC 4.1.2.-, 4.1.2.13
   D-erythrose 4-phosphate(2-) + glycerone phosphate ⇌ sedoheptulose 1,7-bisphosphate(4-)  (intracellular)
   Genes: ERGA_CDS_00560

18. ATP:3-phospho-D-glycerate 1-phosphotransferase, EC 2.7.2.3
   3-phosphonato-D-glyceroyl phosphate(4-) + ADP ⇌ 3-phospho-D-glycerate + ATP  (intracellular)
   Genes: ERGA_CDS_00230

Genes: ERGA_CDS_00560, ERGA_CDS_09370, ERGA_CDS_04120, ERGA_CDS_06690, ERGA_CDS_00230, ERGA_CDS_04180, ERGA_CDS_05780, ERGA_CDS_04200, ERGA_CDS_00460, ERGA_CDS_03520, ERGA_CDS_06940, ERGA_CDS_01130

Subsystem: Carbon fixation in photosynthetic organisms